# Cardiolipin Biosynthesis CL(a-15:0/16:0/a-17:0/25:0) (SMP0235015)

Organism: Homo sapiens
Category: Metabolite Pathway / Metabolic

## Description
Cardiolipin (CL) is an important component of the inner mitochondrial membrane where it constitutes about 20% of the total lipid composition. It is essential for the optimal function of numerous enzymes that are involved in mitochondrial energy metabolism (Wikipedia). Cardiolipin biosynthesis occurs mainly in the mitochondria, but there also exists an alternative synthesis route for CDP-diacylglycerol that takes place in the endoplasmic reticulum. This second route may supplement this pathway. All membrane-localized enzymes are coloured dark green in the image. First, dihydroxyacetone phosphate (or glycerone phosphate) from glycolysis is used by the cytosolic enzyme glycerol-3-phosphate dehydrogenase [NAD(+)] to synthesize sn-glycerol 3-phosphate. Second, the mitochondrial outer membrane enzyme glycerol-3-phosphate acyltransferase esterifies an acyl-group to the sn-1 position of sn-glycerol 3-phosphate to form 1-acyl-sn-glycerol 3-phosphate (lysophosphatidic acid or LPA). Third, the enzyme 1-acyl-sn-glycerol-3-phosphate acyltransferase converts LPA into phosphatidic acid (PA or 1,2-diacyl-sn-glycerol 3-phosphate) by esterifying an acyl-group to the sn-2 position of the glycerol backbone. PA is then transferred to the inner mitochondrial membrane to continue cardiolipin synthesis. Fourth, magnesium-dependent phosphatidate cytidylyltransferase catalyzes the conversion of PA into CDP-diacylglycerol. Fifth, CDP-diacylglycerol--glycerol-3-phosphate 3-phosphatidyltransferase synthesizes phosphatidylglycerophosphate (PGP). Sixth, phosphatidylglycerophosphatase and protein-tyrosine phosphatase dephosphorylates PGP to form phosphatidylglycerol (PG). Last, cardiolipin synthase catalyzes the synthesis of cardiolipin by transferring a phosphatidyl group from a second CDP-diacylglycerol to PG. It requires a divalent metal cation cofactor.

## Reactions among these elements
1. Dihydroxyacetone phosphate + NADH => Glycerol 3-phosphate + NAD; enzyme: Glycerol-3-phosphate dehydrogenase [NAD(+)], cytoplasmic (GPD1)

## Proteins
Glycerol-3-phosphate dehydrogenase [NAD(+)], cytoplasmic (GPD1, P21695); 1-Acyl-sn-glycerol-3-phosphate acyltransferase epsilon (AGPAT5, Q9NUQ2); Phosphatidate cytidylyltransferase 2 (CDS2, O95674); CDP-diacylglycerol--glycerol-3-phosphate 3-phosphatidyltransferase, mitochondrial (PGS1, Q32NB8); Phosphatidylglycerophosphatase and protein-tyrosine phosphatase 1 (PTPMT1, Q8WUK0); Cardiolipin synthase (CRLS1, Q9UJA2); Glycerol-3-phosphate acyltransferase

## Genes in the diagram
GPAM

## Metabolites
Anteisopentadecanoyl-CoA; Coenzyme A; Cytidine monophosphate; Cytidine triphosphate; Dihydroxyacetone phosphate; Glycerol 3-phosphate; Hydrogen Ion; NAD; NADH; PG(16:0/16:0); Phosphate; Pyrophosphate; Water

## References
PMID 16678169, PMID 21173190, PMID 22409430, PMID 18238778, PMID 16460752, PMID 24549054, PMID 7772607, PMID 14702039, PMID 17974005